Cardiolipin Biosynthesis CL(14:1(9Z)/14:1(9Z)/18:0/22:0) (PW010650)

Organism: Saccharomyces cerevisiae S288C
Source: YMDB

Proteins:
Probable 1-acyl-sn-glycerol-3-phosphate acyltransferase (SLC1, YDL052C, P33333); Glycerol-3-phosphate O-acyltransferase 1 (GPT1, YBL011W, P32784); Glycerol-3-phosphate O-acyltransferase 2 (GPT2, YKR067W, P36148); Lysophospholipid acyltransferase (ALE1, YOR175C, Q08548); CDP-diacylglycerol--glycerol-3-phosphate 3-phosphatidyltransferase (PGS1, YCL004W, P25578); Phosphatidate cytidylyltransferase (CDS1, YBR029C, P38221); Cardiolipin synthase (CRD1, YDL142C, Q07560); Lipase 5 (TGL5, YOR081C, Q12043); Lipase 4 (TGL4, YKR089C, P36165); Phosphatidylglycerophosphatase GEP4, mitochondrial (GEP4, YHR100C, P38812); Taz1p (N1NWI7); Cld1p (N1P9W4); Mitochondrial distribution and morphology protein 35 (MDM35, YKL053C-A, O60200); Mitochondrial distribution and morphology protein 10 (MDM10, YAL010C, P18409); Maintenance of mitochondrial morphology protein 1 (MMM1, YLL006W, P41800); Mitochondrial distribution and morphology protein 34 (MDM34, YGL219C, P53083); Phosphatidate cytidylyltransferase, mitochondrial (TAM41, YGR046W, P53230); Protein UPS1, mitochondrial (UPS1, YLR193C, Q05776); Lysophosphatidic acid:oleoyl-CoA acyltransferase 1 (LOA1, YPR139C, Q06508); Mitochondrial distribution and morphology protein 12 (MDM12, YOL009C, Q92328)

Metabolites:
Coenzyme A; Glycerol 3-phosphate; Pyrophosphate; LPA(16:0/0:0); Cytidine triphosphate; Palmityl-CoA; Dihydroxyacetone phosphate; Cytidine monophosphate; NADPH; NADP; hexadec-2-enoyl-CoA; palmitoyl-CoA; hydron; water; phosphate; PA(16:0/16:1(9Z)); CL(14:1(9Z)/14:1(9Z)/18:0/22:0); 1-MLCL(0:0/14:1(9Z)/14:1(9Z)/18:0); 2-MLCL(14:1(9Z)/14:1(9Z)/18:0/0:0); CDP-DG(14:1(9Z)/14:1(9Z)); CDP-DG(18:0/22:0); PA(14:1(9Z)/14:1(9Z)); PGP(16:0/16:0); PG(16:0/16:0); Glycerone phosphate

Reactions of these enzymes among the pathway's metabolites:
1. PA(14:1(9Z)/14:1(9Z)) + Hydrogen Ion + Cytidine triphosphate => Pyrophosphate + CDP-DG(14:1(9Z)/14:1(9Z)); enzyme: Phosphatidate cytidylyltransferase (CDS1), Phosphatidate cytidylyltransferase, mitochondrial (TAM41)
2. CDP-DG(14:1(9Z)/14:1(9Z)) + Glycerol 3-phosphate => PGP(16:0/16:0) + Hydrogen Ion + Cytidine monophosphate; enzyme: CDP-diacylglycerol--glycerol-3-phosphate 3-phosphatidyltransferase (PGS1)
3. PGP(16:0/16:0) + water => phosphate + PG(16:0/16:0); enzyme: Phosphatidylglycerophosphatase GEP4, mitochondrial (GEP4)
4. PG(16:0/16:0) + CDP-DG(18:0/22:0) => Cytidine monophosphate + Hydrogen Ion + CL(14:1(9Z)/14:1(9Z)/18:0/22:0); enzyme: Cardiolipin synthase (CRD1)
5. CL(14:1(9Z)/14:1(9Z)/18:0/22:0) => 1-MLCL(0:0/14:1(9Z)/14:1(9Z)/18:0); enzyme: Cld1p (N1P9W4)
6. 2-MLCL(14:1(9Z)/14:1(9Z)/18:0/0:0) => CL(14:1(9Z)/14:1(9Z)/18:0/22:0); enzyme: Taz1p (N1NWI7)